DP (cumbof/muODE): palmitoleate biosynthesis II (plants and bacteria)
Organism: an organism or community that the file does not name
5 reactions and 3 genes.

reaction | equation | compartment | EC | gene rule | PMID
Dodecanoyl-[acyl-carrier-protein] hydrolase | H2O + Dodecanoyl-ACP => H+ + ACP + ddca | cytosol | 3.1.2.21 | DS996359_1_105 or DS996359_1_125 or DS996359_1_515 | -
fatty-acyl-ACP hydrolase | H2O + Decanoyl-ACP => H+ + ACP + Decanoate | cytosol | 3.1.2.14 | - | -
fatty-acyl-ACP hydrolase | H2O + Myristoyl-ACP => H+ + ACP + Myristic acid | cytosol | 3.1.2.14 | - | -
fatty-acyl-ACP hydrolase | H2O + Octanoyl-ACP => H+ + ACP + octanoate | cytosol | 3.1.2.14 | - | -
fatty-acyl-ACP hydrolase | H2O + Octadecanoyl-ACP => H+ + ACP + ocdca | cytosol | 3.1.2.14 | - | -